Pyruvate metabolism in Rhodobacter sphaeroides (strain ATCC 17029 / ATH 2.4.9)
Subsystem of Path2Models BMID000000141445, a genome-scale metabolic model of Rhodobacter sphaeroides (strain ATCC 17029 / ATH 2.4.9). It holds 47 reactions and 79 genes.
The model assigns no subsystems; reactions are grouped by the KEGG pathway of their KEGG reaction, so a group may be only a fragment of its pathway. Arrows are two-way because the pipeline did not curate directions.

1. Acetyl-CoA:acetyl-CoA C-acetyltransferase (MNXR341_i), EC 2.3.1.16, 2.3.1.9
   CoA + acetoacetyl-CoA(4-) ⇌ 2 acetyl-CoA(4-)  (intracellular)
   Genes: Rsph17029_0022 or Rsph17029_0872 or Rsph17029_2401 or Rsph17029_3179 or Rsph17029_3921

2. acetyl-CoA:enzyme N6-(dihydrolipoyl)lysine S-acetyltransferase (MNXR15075_i), EC 2.3.1.12
   dihydrolipoylprotein + acetyl-CoA(4-) ⇌ CoA + [Dihydrolipoyllysine-residue acetyltransferase] S-acetyldihydrolipoyllysine  (intracellular)
   Genes: Rsph17029_1147 or Rsph17029_1148 or Rsph17029_1149 or Rsph17029_1614 or Rsph17029_2622

3. R03270 (MNXR59470_i), EC 1.2.4.1
   H(+) + [Dihydrolipoyllysine-residue acetyltransferase] S-acetyldihydrolipoyllysine + Thiamine diphosphate ⇌ 2-Hydroxyethyl-ThPP + Enzyme N6-(lipoyl)lysine  (intracellular)
   Genes: Rsph17029_1148 or Rsph17029_1149 or Rsph17029_1147 or Rsph17029_1614 or Rsph17029_2622

4. pyruvate:thiamin diphosphate acetaldehydetransferase (decarboxylating) (MNXR59103_i), EC 1.2.4.1, 2.2.1.6, 4.1.1.1
   H(+) + H(+) + pyruvate + Thiamine diphosphate ⇌ CO(2) + 2-Hydroxyethyl-ThPP  (intracellular)
   Genes: Rsph17029_1148 or Rsph17029_1149 or Rsph17029_1293 or Rsph17029_1294 or Rsph17029_3892 or Rsph17029_1147 or Rsph17029_1614 or Rsph17029_2622 or MetaCyc_GHC8_1168_MONOMER or MetaCyc_GHC8_1169_MONOMER

5. ATP:oxaloacetate carboxy-lyase (transphosphorylating;phosphoenolpyruvate-forming) (MNXR4383_i), EC 4.1.1.49
   CO(2) + ADP + phosphoenolpyruvate ⇌ ATP + oxaloacetate  (intracellular)
   Genes: Rsph17029_0313 or MetaCyc_GHC8_322_MONOMER

6. (S)-malate:NAD+ oxidoreductase (MNXR3464_i), EC 1.1.1.299, 1.1.1.37, 1.1.1.38
   H(+) + NADH(2-) + oxaloacetate ⇌ NAD(+) + (S)-malate  (intracellular)
   Genes: Rsph17029_2628 or MetaCyc_GHC8_2669_MONOMER

7. (S)-malate hydro-lyase (fumarate-forming) (MNXR2338_i), EC 4.2.1.2
   H2O + fumarate(2-) ⇌ (S)-malate  (intracellular)
   Genes: Rsph17029_0812 or MetaCyc_GHC8_828_MONOMER

8. (S)-Malate:NADP+ oxidoreductase(oxaloacetate-decarboxylating) (MNXR3471_i), EC 1.1.1.38, 1.1.1.39, 1.1.1.40, 4.1.1.3
   CO(2) + pyruvate + NADPH ⇌ NADP(+) + (S)-malate  (intracellular)
   Genes: Rsph17029_0246 or Rsph17029_2878 or MetaCyc_GHC8_2922_MONOMER

9. acetyl-CoA:glyoxylate C-acetyltransferase (thioester-hydrolysing, carboxymethyl-forming) (MNXR3388_i), EC 2.3.3.9, 4.1.3.2
   H2O + acetyl-CoA(4-) + glyoxylate ⇌ H(+) + CoA + (S)-malate  (intracellular)
   Genes: Rsph17029_0690 or MetaCyc_GHC8_704_MONOMER

10. (S)-malate:NAD+ oxidoreductase (decarboxylating) (MNXR3470_i), EC 1.1.1.38, 1.1.1.39, 1.1.1.40, 4.1.1.3
   NAD(+) + (S)-malate ⇌ NADH(2-) + CO(2) + pyruvate  (intracellular)
   Genes: Rsph17029_0246 or Rsph17029_2878 or MetaCyc_GHC8_253_MONOMER or MetaCyc_GHC8_2922_MONOMER

11. pyruvate:ferredoxin 2-oxidoreductase (CoA-acetylating) (MNXR56605_i), EC 1.2.7.-, 1.2.7.1
   H(+) + CO(2) + reduced ferredoxin + acetyl-CoA(4-) ⇌ CoA + oxidized ferredoxin + pyruvate  (intracellular)
   Genes: Rsph17029_1147 or Rsph17029_1148 or Rsph17029_1149 or Rsph17029_1614 or Rsph17029_2622

12. ATP:pyruvate 2-O-phosphotransferase (MNXR4545_i), EC 2.7.1.40
   pyruvate + ATP ⇌ H(+) + ADP + phosphoenolpyruvate  (intracellular)
   Genes: Rsph17029_0412 or Rsph17029_0497 or Rsph17029_1538 or MetaCyc_GHC8_423_MONOMER or MetaCyc_GHC8_508_MONOMER

13. ATP:pyruvate,phosphate phosphotransferase (MNXR4389_i), EC 2.7.9.1
   pyruvate + ATP + phosphate ⇌ H(+) + diphosphate(3-) + AMP + phosphoenolpyruvate  (intracellular)
   Genes: Rsph17029_0508 or MetaCyc_GHC8_519_MONOMER

14. NTP:pyruvate O2-phosphotransferase (MNXR15015_i), EC 2.7.1.40
   pyruvate + ribonucleoside triphosphate ⇌ ribonucleoside diphosphate + phosphoenolpyruvate  (intracellular)
   Genes: Rsph17029_0412 or Rsph17029_0497

15. phosphate:oxaloacetate carboxy-lyase (adding phosphate;phosphoenolpyruvate-forming) (MNXR4381_i), EC 4.1.1.31
   H(+) + oxaloacetate + phosphate ⇌ CO(2) + H2O + phosphoenolpyruvate  (intracellular)
   Genes: Rsph17029_0313

16. GTP:oxaloacetate carboxy-lyase (adding GTP;phosphoenolpyruvate-forming) (MNXR55831_i), EC 4.1.1.32
   H(+) + oxaloacetate + GTP ⇌ CO(2) + GDP(2-) + phosphoenolpyruvate  (intracellular)
   Genes: Rsph17029_0313

17. ITP:oxaloacetate carboxy-lyase (adding ITP; phosphoenolpyruvate-forming) (MNXR57656_i), EC 4.1.1.32, 4.1.1.49
   H(+) + CO(2) + phosphoenolpyruvate + IDP ⇌ ITP(3-) + oxaloacetate  (intracellular)
   Genes: Rsph17029_0313

18. Pyruvate:carbon-dioxide ligase (ADP-forming) (MNXR4112_i), EC 6.4.1.1
   pyruvate + ATP + bicarbonate ⇌ H(+) + oxaloacetate + ADP + phosphate  (intracellular)
   Genes: Rsph17029_0765 or MetaCyc_GHC8_781_MONOMER

19. (S)-Lactate:oxaloacetate oxidoreductase (MNXR6946_i), EC 1.1.99.7
   pyruvate + (S)-malate ⇌ (S)-lactate + oxaloacetate  (intracellular)
   Genes: Rsph17029_2487

20. (S)-Lactate:ferricytochrome-c 2-oxidoreductase (MNXR3190_i), EC 1.1.2.3
   2 H(+) + pyruvate + 2 ferrocytochrome c ⇌ (S)-lactate + 2 ferricytochrome c  (intracellular)
   Genes: Rsph17029_2487

21. (R)-Lactate:ferricytochrome-c 2-oxidoreductase (MNXR1397_i), EC 1.1.2.4
   2 H(+) + pyruvate + 2 ferrocytochrome c ⇌ 2 ferricytochrome c + (R)-lactate  (intracellular)
   Genes: Rsph17029_0795 or Rsph17029_1811

22. (R)-Lactate:NAD+ oxidoreductase (MNXR3212_i), EC 1.1.1.28
   H(+) + NADH(2-) + pyruvate ⇌ (R)-lactate + NAD(+)  (intracellular)
   Genes: Rsph17029_2061 or MetaCyc_GHC8_2095_MONOMER

23. (R)-S-Lactoylglutathione hydrolase (MNXR2772_i), EC 3.1.2.6
   H(+) + (R)-lactate + glutathione ⇌ (R)-S-lactoylglutathionate(1-) + H2O  (intracellular)
   Genes: Rsph17029_0969 or MetaCyc_GHC8_988_MONOMER

24. (R)-S-Lactoylglutathione methylglyoxal-lyase (isomerizing) (MNXR3231_i), EC 4.4.1.5
   methylglyoxal + glutathione ⇌ (R)-S-lactoylglutathionate(1-)  (intracellular)
   Genes: Rsph17029_2045 or Rsph17029_3974

25. (R)-Lactaldehyde:NAD+ 2-oxidoreductase (MNXR3205_i), EC 1.2.1.21, 1.2.1.23
   H2O + NAD(+) + (R)-lactaldehyde ⇌ 2 H(+) + NADH(2-) + (R)-lactate  (intracellular)

26. Acetaldehyde:NAD+ oxidoreductase (MNXR657_i), EC 1.17.1.4, 1.2.1.18, 1.2.1.19, 1.2.1.21, 1.2.1.22, 1.2.1.24, 1.2.1.28, 1.2.1.3, 1.2.1.31, 1.2.1.32, 1.2.1.36, 1.2.1.39, 1.2.1.41, 1.2.1.46, 1.2.1.47, 1.2.1.48, 1.2.1.5, 1.2.1.69, 1.2.1.8, 1.5.1.12
   H2O + acetaldehyde + NAD(+) ⇌ 2 H(+) + NADH(2-) + acetate  (intracellular)
   Genes: Rsph17029_0157 or Rsph17029_2952 or MetaCyc_GHC8_3441_MONOMER or MetaCyc_GHC8_163_MONOMER or MetaCyc_GHC8_1011_MONOMER or MetaCyc_GHC8_1052_MONOMER or MetaCyc_GHC8_2996_MONOMER

27. ATP:acetate phosphotransferase (MNXR390_i), EC 2.7.2.1, 2.7.2.15
   acetyl phosphate(2-) + ADP ⇌ acetate + ATP  (intracellular)
   Genes: Rsph17029_2914 or MetaCyc_GHC8_2958_MONOMER

28. Acetyl-CoA hydrolase (MNXR429_i), EC 3.1.2.1
   H2O + acetyl-CoA(4-) ⇌ H(+) + CoA + acetate  (intracellular)
   Genes: Rsph17029_1658 or MetaCyc_GHC8_1685_MONOMER

29. ATP:acetate adenylyltransferase (MNXR56306_i), EC 6.2.1.1
   H(+) + acetate + ATP ⇌ diphosphate(3-) + acetyl AMP  (intracellular)
   Genes: Rsph17029_2232

30. acetyl adenylate:CoA acetyltransferase (MNXR56276_i), EC 6.2.1.1
   H(+) + AMP + acetyl-CoA(4-) ⇌ CoA + acetyl AMP  (intracellular)
   Genes: Rsph17029_2232

31. diphosphate:acetate phosphotransferase (MNXR8294_i), EC 2.7.2.12
   acetyl phosphate(2-) + phosphate ⇌ diphosphate(3-) + acetate  (intracellular)
   Genes: Rsph17029_2914

32. Acetaldehyde:NADP+ oxidoreductase (MNXR658_i), EC 1.2.1.3, 1.2.1.4, 1.2.1.5
   H2O + NADP(+) + acetaldehyde ⇌ 2 H(+) + acetate + NADPH  (intracellular)
   Genes: Rsph17029_0157 or Rsph17029_2952

33. Acetate:CoA ligase (ADP-forming) (MNXR9724_i), EC 6.2.1.13
   CoA + acetate + ATP ⇌ acetyl-CoA(4-) + ADP + phosphate  (intracellular)
   Genes: Rsph17029_2232

34. acetyl-CoA:3-methyl-2-oxobutanoate C-acetyltransferase (thioester-hydrolysing, carboxymethyl-forming) (MNXR3135_i), EC 2.3.3.13, 4.1.3.12
   H2O + acetyl-CoA(4-) + 3-methyl-2-oxobutanoate ⇌ H(+) + CoA + (2S)-2-isopropylmalate(2-)  (intracellular)
   Genes: Rsph17029_1005 or Rsph17029_1381 or MetaCyc_GHC8_1024_MONOMER

35. acetyl-CoA:2-oxoglutarate C-acetyltransferase (thioester-hydrolysing, carboxymethyl forming) (MNXR2925_i), EC 2.3.3.14, 4.1.3.21
   H2O + 2-oxoglutarate + acetyl-CoA(4-) ⇌ H(+) + (2R)-homocitrate + CoA  (intracellular)
   Genes: Rsph17029_2181 or MetaCyc_GHC8_2215_MONOMER

36. Acetyl-CoA:carbon-dioxide ligase (ADP-forming) (MNXR358_i), EC 6.4.1.2
   H(+) + malonyl-CoA(5-) + ADP + phosphate ⇌ acetyl-CoA(4-) + ATP + bicarbonate  (intracellular)
   Genes: Rsph17029_0419 or Rsph17029_1823 or Rsph17029_1824 or Rsph17029_2588

37. Acetyl-CoA:formate C-acetyltransferase (MNXR4175_i), EC 1.97.1.4, 2.3.1.54
   CoA + pyruvate ⇌ acetyl-CoA(4-) + formate  (intracellular)
   Genes: Rsph17029_1147 or Rsph17029_1148 or Rsph17029_1149 or Rsph17029_1614 or Rsph17029_2622

38. acetyl-CoA:phosphate acetyltransferase (MNXR4502_i), EC 2.3.1.8
   CoA + acetyl phosphate(2-) ⇌ acetyl-CoA(4-) + phosphate  (intracellular)
   Genes: MetaCyc_GHC8_2959_MONOMER

39. acetaldehyde:NAD+ oxidoreductase (CoA-acetylating) (MNXR353_i), EC 1.2.1.10
   H(+) + NADH(2-) + acetyl-CoA(4-) ⇌ CoA + acetaldehyde + NAD(+)  (intracellular)
   Genes: MetaCyc_GHC8_3441_MONOMER or MetaCyc_GHC8_163_MONOMER or MetaCyc_GHC8_1011_MONOMER or MetaCyc_GHC8_1052_MONOMER or MetaCyc_GHC8_2996_MONOMER

40. enzyme N6-(dihydrolipoyl)lysine:NAD+ oxidoreductase (MNXR60456_i), EC 1.8.1.4
   H(+) + NADH(2-) + Enzyme N6-(lipoyl)lysine ⇌ dihydrolipoylprotein + NAD(+)  (intracellular)
   Genes: Rsph17029_1614 or Rsph17029_2622 or Rsph17029_2624 or Rsph17029_2625 or Rsph17029_2954 or Rsph17029_1147 or Rsph17029_1148 or Rsph17029_1149

41. (R)-Lactaldehyde:NAD+ oxidoreductase (MNXR646_i), EC 1.1.1.21, 1.1.1.78, 1.1.1.79
   H(+) + NADH(2-) + methylglyoxal ⇌ NAD(+) + (R)-lactaldehyde  (intracellular)
   Genes: Rsph17029_3087

42. (S)-Lactate:NAD+ oxidoreductase (MNXR3215_i), EC 1.1.1.27
   H(+) + NADH(2-) + pyruvate ⇌ (S)-lactate + NAD(+)  (intracellular)
   Genes: Rsph17029_2487 or MetaCyc_GHC8_2669_MONOMER

43. (S)-lactaldehyde:NAD+ oxidoreductase (MNXR3204_i), EC 1.2.1.-, 1.2.1.21, 1.2.1.22
   H2O + (S)-lactaldehyde + NAD(+) ⇌ 2 H(+) + NADH(2-) + (S)-lactate  (intracellular)

44. oxaloacetate carboxy-lyase (pyruvate-forming) (MNXR3932_i), EC 1.1.1.38, 1.1.1.40, 4.1.1.-, 4.1.1.3
   H(+) + oxaloacetate ⇌ CO(2) + pyruvate  (intracellular)
   Genes: Rsph17029_0765

45. ATP:pyruvate,water phosphotransferase (MNXR4414_i), EC 2.7.9.2
   H2O + pyruvate + ATP ⇌ 2 H(+) + AMP + phosphoenolpyruvate + phosphate  (intracellular)
   Genes: Rsph17029_0412 or Rsph17029_0497

46. (S)-malate:NADP+ oxidoreductase (MNXR3468_i), EC 1.1.1.299, 1.1.1.82
   H(+) + oxaloacetate + NADPH ⇌ NADP(+) + (S)-malate  (intracellular)
   Genes: Rsph17029_2628

47. Succinate:ubiquinone oxidoreductase (MNXR35686_i), EC 1.3.5.1
   succinate(2-) + Ubiquinone ⇌ Ubiquinol + fumarate(2-)  (intracellular)
   Genes: Rsph17029_2634 or Rsph17029_2635 or Rsph17029_2636 or Rsph17029_2639 or Rsph17029_3884 or Rsph17029_3885 or Rsph17029_3886 or Rsph17029_3887

Genes: Rsph17029_0157, Rsph17029_2952, MetaCyc_GHC8_3441_MONOMER, MetaCyc_GHC8_163_MONOMER, MetaCyc_GHC8_1011_MONOMER, MetaCyc_GHC8_1052_MONOMER, MetaCyc_GHC8_2996_MONOMER, Rsph17029_1148, Rsph17029_1149, Rsph17029_1293, Rsph17029_1294, Rsph17029_3892, Rsph17029_1147, Rsph17029_1614, Rsph17029_2622, MetaCyc_GHC8_1168_MONOMER, MetaCyc_GHC8_1169_MONOMER, Rsph17029_0412, Rsph17029_0497, Rsph17029_1538, MetaCyc_GHC8_423_MONOMER, MetaCyc_GHC8_508_MONOMER, Rsph17029_2624, Rsph17029_2625, Rsph17029_2954, Rsph17029_0313, MetaCyc_GHC8_322_MONOMER, Rsph17029_0812, MetaCyc_GHC8_828_MONOMER, Rsph17029_2628, MetaCyc_GHC8_2669_MONOMER, Rsph17029_0765, MetaCyc_GHC8_781_MONOMER, Rsph17029_0022, Rsph17029_0872, Rsph17029_2401, Rsph17029_3179, Rsph17029_3921, Rsph17029_1005, Rsph17029_1381, MetaCyc_GHC8_1024_MONOMER, Rsph17029_2181, MetaCyc_GHC8_2215_MONOMER, Rsph17029_2914, MetaCyc_GHC8_2958_MONOMER, Rsph17029_0508, MetaCyc_GHC8_519_MONOMER, Rsph17029_2045, Rsph17029_3974, Rsph17029_2061, MetaCyc_GHC8_2095_MONOMER, Rsph17029_0795, Rsph17029_1811, Rsph17029_0969, MetaCyc_GHC8_988_MONOMER, Rsph17029_0246, Rsph17029_2878, MetaCyc_GHC8_2922_MONOMER, Rsph17029_0690, MetaCyc_GHC8_704_MONOMER, Rsph17029_2487, Rsph17029_2232, Rsph17029_1658, MetaCyc_GHC8_1685_MONOMER, Rsph17029_0419, Rsph17029_1823, Rsph17029_1824, Rsph17029_2588, Rsph17029_3087, MetaCyc_GHC8_253_MONOMER, Rsph17029_2634, Rsph17029_2635, Rsph17029_2636, Rsph17029_2639, Rsph17029_3884, Rsph17029_3885, Rsph17029_3886, Rsph17029_3887, MetaCyc_GHC8_2959_MONOMER